A KEGG organism pathway
Organism: Novosphingobium sp. THN1 (Prokaryotes > Bacteria > Alphaproteobacteria > Novosphingobium)
Derived from the reference map by orthology, which does not show that the pathway is active here.
Only part of this genome's gene assignments is listed here.

Reaction sequence 1
1) Sulfate => Adenylyl sulfate. ATP + Sulfate <=> Diphosphate + Adenylyl sulfate (R00529, EC 2.7.7.4). Catalysed by bifunctional enzyme CysN/CysC: C7W88_04025; sulfate adenylyltransferase subunit 2: C7W88_04020.
2) Adenylyl sulfate => 3'-Phosphoadenylyl sulfate. ATP + Adenylyl sulfate <=> ADP + 3'-Phosphoadenylyl sulfate (R00509, EC 2.7.1.25). Catalysed by bifunctional enzyme CysN/CysC: C7W88_04025.
3) 3'-Phosphoadenylyl sulfate => Sulfite. Thioredoxin + 3'-Phosphoadenylyl sulfate <=> Thioredoxin disulfide + Sulfite + Adenosine 3',5'-bisphosphate (R02021, EC 1.8.4.8). Catalysed by phosphoadenosine phosphosulfate reductase: C7W88_15185.
4) Sulfite => Hydrogen sulfide. Hydrogen sulfide + 3 NADP+ + 3 H2O <=> Sulfite + 3 NADPH + 3 H+ (R00858, EC 1.8.1.2). Catalysed by sulfite reductase (NADPH) hemoprotein beta-component: C7W88_15175.

Further reactions
* Hydrogen sulfide => L-Cysteine. O-Acetyl-L-serine + Hydrogen sulfide <=> L-Cysteine + Acetate (R00897, EC 2.5.1.47). Catalysed by cysteine synthase: C7W88_09735.

This pathway is Sulfur cycle - Novosphingobium sp. THN1.
KEGG pathway not01320
Class: Pathway map
